Taurine and hypotaurine metabolism - Bradyrhizobium sp. 62B
KEGG pathway bray00430
Organism: Bradyrhizobium sp. 62B (Prokaryotes > Bacteria > Alphaproteobacteria > Bradyrhizobium)
Derived from the reference map by orthology, which does not show that the pathway is active here.
Only part of this genome's gene assignments is listed here.
Class: Metabolism > Metabolism of other amino acids

Reactions
  Acetyl phosphate <=> Acetate. ATP + Acetate <=> ADP + Acetyl phosphate (R00315, EC 2.7.2.1). Catalysed by acetate kinase: ML401_07845.
  L-Alanine <=> Pyruvate. L-Alanine + NAD+ + H2O <=> Pyruvate + Ammonia + NADH + H+ (R00396, EC 1.4.1.1). Catalysed by alanine dehydrogenase: ald (ML401_11270), ald (ML401_38310).
